# Cardiolipin Biosynthesis CL(13:0/15:0/16:0/16:0) (SMP0666581)

Organism: Rattus norvegicus
Category: Metabolite Pathway / Metabolic
Propagated by homology from SMP0225894

## Summary
Cardiolipin (CL) is an important component of the inner mitochondrial membrane where it constitutes about 20% of the total lipid composition. It is essential for the optimal function of numerous enzymes that are involved in mitochondrial energy metabolism (Wikipedia). Cardiolipin biosynthesis occurs mainly in the mitochondria, but there also exists an alternative synthesis route for CDP-diacylglycerol that takes place in the endoplasmic reticulum. This second route may supplement this pathway. All membrane-localized enzymes are coloured dark green in the image. First, dihydroxyacetone phosphate (or glycerone phosphate) from glycolysis is used by the cytosolic enzyme glycerol-3-phosphate dehydrogenase [NAD(+)] to synthesize sn-glycerol 3-phosphate. Second, the mitochondrial outer membrane enzyme glycerol-3-phosphate acyltransferase esterifies an acyl-group to the sn-1 position of sn-glycerol 3-phosphate to form 1-acyl-sn-glycerol 3-phosphate (lysophosphatidic acid or LPA). Third, the enzyme 1-acyl-sn-glycerol-3-phosphate acyltransferase converts LPA into phosphatidic acid (PA or 1,2-diacyl-sn-glycerol 3-phosphate) by esterifying an acyl-group to the sn-2 position of the glycerol backbone. PA is then transferred to the inner mitochondrial membrane to continue cardiolipin synthesis. Fourth, magnesium-dependent phosphatidate cytidylyltransferase catalyzes the conversion of PA into CDP-diacylglycerol. Fifth, CDP-diacylglycerol--glycerol-3-phosphate 3-phosphatidyltransferase synthesizes phosphatidylglycerophosphate (PGP). Sixth, phosphatidylglycerophosphatase and protein-tyrosine phosphatase dephosphorylates PGP to form phosphatidylglycerol (PG). Last, cardiolipin synthase catalyzes the synthesis of cardiolipin by transferring a phosphatidyl group from a second CDP-diacylglycerol to PG. It requires a divalent metal cation cofactor.

## References
PMID 15057822, PMID 22673903, PMID 15489334, PMID 15632090